Cardiolipin Biosynthesis CL(20:4(5Z,8Z,11Z,14Z)/18:1(11Z)/22:6(4Z,7Z,10Z,13Z,16Z,19Z)/20:4(5Z,8Z,11Z,14Z)) (SMP0072074, PW073090)

Organism: Mus musculus
Category: Metabolic

Description:
Cardiolipin (CL) is an important component of the inner mitochondrial membrane where it constitutes about 20% of the total lipid composition. It is essential for the optimal function of numerous enzymes that are involved in mitochondrial energy metabolism (Wikipedia). Cardiolipin biosynthesis occurs mainly in the mitochondria, but there also exists an alternative synthesis route for CDP-diacylglycerol that takes place in the endoplasmic reticulum. This second route may supplement this pathway. All membrane-localized enzymes are coloured dark green in the image. First, dihydroxyacetone phosphate (or glycerone phosphate) from glycolysis is used by the cytosolic enzyme glycerol-3-phosphate dehydrogenase [NAD(+)] to synthesize sn-glycerol 3-phosphate. Second, the mitochondrial outer membrane enzyme glycerol-3-phosphate acyltransferase esterifies an acyl-group to the sn-1 position of sn-glycerol 3-phosphate to form 1-acyl-sn-glycerol 3-phosphate (lysophosphatidic acid or LPA). Third, the enzyme 1-acyl-sn-glycerol-3-phosphate acyltransferase converts LPA into phosphatidic acid (PA or 1,2-diacyl-sn-glycerol 3-phosphate) by esterifying an acyl-group to the sn-2 position of the glycerol backbone. PA is then transferred to the inner mitochondrial membrane to continue cardiolipin synthesis. Fourth, magnesium-dependent phosphatidate cytidylyltransferase catalyzes the conversion of PA into CDP-diacylglycerol. Fifth, CDP-diacylglycerol--glycerol-3-phosphate 3-phosphatidyltransferase synthesizes phosphatidylglycerophosphate (PGP). Sixth, phosphatidylglycerophosphatase and protein-tyrosine phosphatase dephosphorylates PGP to form phosphatidylglycerol (PG). Last, cardiolipin synthase catalyzes the synthesis of cardiolipin by transferring a phosphatidyl group from a second CDP-diacylglycerol to PG. It requires a divalent metal cation cofactor.

Reactions:
1. NADH + Dihydroxyacetone phosphate + Hydrogen Ion => NAD + Glycerol 3-phosphate; enzyme: Glycerol-3-phosphate dehydrogenase [NAD(+)], cytoplasmic (Gpd1)
2. Arachidonyl-CoA + Glycerol 3-phosphate => Coenzyme A + LPA(20:4(5Z,8Z,11Z,14Z)/0:0); enzyme: Glycerol-3-phosphate acyltransferase 1, mitochondrial (Gpam)
3. LPA(20:4(5Z,8Z,11Z,14Z)/0:0) + cis-Vaccenoyl-CoA => Coenzyme A + PA(20:4(5Z,8Z,11Z,14Z)/18:1(11Z)); enzyme: 1-acyl-sn-glycerol-3-phosphate acyltransferase epsilon (Agpat5)
4. Transport: PA(20:4(5Z,8Z,11Z,14Z)/18:1(11Z)) [Mitochondrial Outer Membrane] => PA(20:4(5Z,8Z,11Z,14Z)/18:1(11Z)) [Mitochondrial Inner Membrane]
5. Cytidine triphosphate + PA(20:4(5Z,8Z,11Z,14Z)/18:1(11Z)) => CDP-DG(20:4(5Z,8Z,11Z,14Z)/18:1(11Z)) + Pyrophosphate; enzyme: Phosphatidate cytidylyltransferase 2 (Cds2); EC 2.7.7.41
6. CDP-DG(20:4(5Z,8Z,11Z,14Z)/18:1(11Z)) + Glycerol 3-phosphate => Cytidine monophosphate + PGP(20:4(5Z,8Z,11Z,14Z)/18:1(11Z)); enzyme: CDP-diacylglycerol--glycerol-3-phosphate 3-phosphatidyltransferase, mitochondrial (Pgs1); EC 2.7.8.5
7. Water + PGP(20:4(5Z,8Z,11Z,14Z)/18:1(11Z)) => Phosphate + PG(20:4(5Z,8Z,11Z,14Z)/18:1(11Z)); enzyme: Phosphatidylglycerophosphatase and protein-tyrosine phosphatase 1 (Ptpmt1)
8. CDP-DG(22:6(4Z,7Z,10Z,13Z,16Z,19Z)/20:4(5Z,8Z,11Z,14Z)) + PG(20:4(5Z,8Z,11Z,14Z)/18:1(11Z)) => Cytidine monophosphate + CL(20:4(5Z,8Z,11Z,14Z)/18:1(11Z)/22:6(4Z,7Z,10Z,13Z,16Z,19Z)/20:4(5Z,8Z,11Z,14Z)); enzyme: Cardiolipin synthase (CMP-forming) (Crls1)

Linked pathways:
Glycolysis via Dihydroxyacetone phosphate

Proteins:
Glycerol-3-phosphate acyltransferase 1, mitochondrial (Gpam, Q61586); Phosphatidylglycerophosphatase and protein-tyrosine phosphatase 1 (Ptpmt1, Q66GT5); CDP-diacylglycerol--glycerol-3-phosphate 3-phosphatidyltransferase, mitochondrial (Pgs1, Q8BHF7); Phosphatidate cytidylyltransferase 2 (Cds2, Q99L43); 1-acyl-sn-glycerol-3-phosphate acyltransferase epsilon (Agpat5, Q9D1E8); Cardiolipin synthase (CMP-forming) (Crls1, Q80ZM8); Glycerol-3-phosphate dehydrogenase [NAD(+)], cytoplasmic (Gpd1, P13707)

Metabolites:
Arachidonyl-CoA; CDP-DG(20:4(5Z,8Z,11Z,14Z)/18:1(11Z)); CDP-DG(22:6(4Z,7Z,10Z,13Z,16Z,19Z)/20:4(5Z,8Z,11Z,14Z)); CL(20:4(5Z,8Z,11Z,14Z)/18:1(11Z)/22:6(4Z,7Z,10Z,13Z,16Z,19Z)/20:4(5Z,8Z,11Z,14Z)); Coenzyme A; Cytidine monophosphate; Cytidine triphosphate; Dihydroxyacetone phosphate; Glycerol 3-phosphate; Hydrogen Ion; LPA(20:4(5Z,8Z,11Z,14Z)/0:0); NAD; NADH; PA(20:4(5Z,8Z,11Z,14Z)/18:1(11Z)); PG(20:4(5Z,8Z,11Z,14Z)/18:1(11Z)); PGP(20:4(5Z,8Z,11Z,14Z)/18:1(11Z)); Phosphate; Pyrophosphate; Water; cis-Vaccenoyl-CoA